Peptidoglycan biosynthesis in Lactiplantibacillus plantarum
Subsystem of Lactobacillus plantarum strain Nizo2741 (Tjmoutinho/Lactobacillus), a genome-scale metabolic model of Lactiplantibacillus plantarum. It holds 7 reactions and 5 genes.
The model file names no subsystems; reactions are grouped by the subsystem or pathway that their identifiers have in BiGG, VMH, KEGG or MetaCyc, so a group may be only a fragment of its pathway.

1. UDP-N-acetylmuramoyl-L-alanyl-D-glutamate:L-lysine gamma-ligase (ADP-forming), EC 6.3.2.7
   ATP + L-Lysine + UDP-N-acetylmuramoyl-L-alanyl-D-glutamate ⇌ ADP + Phosphate + H+ + UDP-N-acetylmuramoyl-L-alanyl-D-glutamyl-L-lysine  (cytosol)
   Genes: 1590_._208_._peg_._103

2. Undecaprenyl-diphosphate phosphohydrolase, EC 3.6.1.27
   H2O + Bactoprenyl diphosphate → Phosphate + 2 H+ + Undecaprenylphosphate  (cytosol)
   Genes: 1590_._208_._peg_._2623

3. UDPMurAc(oyl-L-Ala-D-gamma-Glu-L-Lys-D-Ala-D-Ala):undecaprenyl-phosphate phospho-N-acetylmuramoyl-pentapeptide-transferase, EC 2.7.8.13
   Undecaprenylphosphate + UDPMurAc(oyl-L-Ala-D-gamma-Glu-L-Lys-D-Ala-D-Ala) ⇌ UMP + MurAc(oyl-L-Ala-D-gamma-Glu-L-Lys-D-Ala-D-Ala)-diphospho- undecaprenol  (cytosol)
   Genes: 1590_._208_._peg_._1053

4. UDP-N-acetylmuramoyl-L-alanyl-gamma-D-glutamyl-meso-2,6-diaminopimeloyl-D-alanyl-D-alanine:undecaprenyl-phosphate phospho-N-acetylmuramoyl-pentapeptide-transferase, EC 2.7.8.13
   Undecaprenylphosphate + UDP-N-acetylmuramoyl-L-alanyl-D-glutamyl-6-carboxy-L-lysyl-D-alanyl- D-alanine ⇌ UMP + Undecaprenyl-diphospho-N-acetylmuramoyl-L-alanyl-D-glutamyl-meso-2-6-diaminopimeloyl-D-alanyl-D-alanine  (cytosol)
   Genes: 1590_._208_._peg_._1053

5. UDP-N-acetyl-D-glucosamine:undecaprenyl-diphospho-N-acetylmuramoyl-L-alanyl-gamma-D-glutamyl-meso-2,6-diaminopimeloyl-D-alanyl-D-alanine 4-beta-N-acetylglucosaminlytransferase, EC 2.4.1.227
   UDP-N-acetylglucosamine + Undecaprenyl-diphospho-N-acetylmuramoyl-L-alanyl-D-glutamyl-meso-2-6-diaminopimeloyl-D-alanyl-D-alanine ⇌ UDP + Undecaprenyl-diphospho-N-acetylmuramoyl--N-acetylglucosamine-L-ala-D-glu-meso-2-6-diaminopimeloyl-D-ala-D-ala  (cytosol)
   Genes: 1590_._208_._peg_._1055

6. UDP-N-acetyl-D-glucosamine:N-acetyl-alpha-D-muramyl(oyl-L-Ala-gamma-D-Glu-L-Lys-D-Ala-D-Ala)-diphosphoundecaprenol 4-beta-N-acetylglucosaminlytransferase, EC 2.4.1.227
   UDP-N-acetylglucosamine + MurAc(oyl-L-Ala-D-gamma-Glu-L-Lys-D-Ala-D-Ala)-diphospho- undecaprenol ⇌ UDP + Undecaprenyl-diphospho-N-acetylmuramoyl-(N-acetylglucosamine)-L-alanyl-gamma-D-glutamyl-L-lysyl-D-alanyl-D-alanine  (cytosol)
   Genes: 1590_._208_._peg_._1055

7. Undecaprenyl-diphospho-N-acetylmuramoyl-(N-acetylglucosamine)-L-alanyl-gamma-D-glutamyl-L-lysyl-D-alanyl-D-alanine:ammonia ligase (ADP-forming), EC 6.3.5.-
   ATP + NH3 + Undecaprenyl-diphospho-N-acetylmuramoyl-(N-acetylglucosamine)-L-alanyl-gamma-D-glutamyl-L-lysyl-D-alanyl-D-alanine → ADP + Phosphate + H+ + Undecaprenyl-diphospho-N-acetylmuramoyl-(N-acetylglucosamine)-L-alanyl-D-isoglutaminyl-L-lysyl-D-alanyl-D-alanine  (cytosol)
   Genes: 1590_._208_._peg_._113